One subsystem of AGORA2 Bacillus cereus BAG2O 3, a genome-scale metabolic model of Bacillus cereus BAG2O 3, version 2.01: 3 reactions and 4 genes.

- 2-Hydroxymuconate ⇌ 4-Oxalocrotonate in the cytosol. 4-oxalocrotonate tautomerase (EC 5.3.2.6), encoded by ICS_RS00970 or ICS_RS17815. MetaNetX MNXR59574.
- cis-1,2-dihydroxycyclohexa-3,5-diene-1-carboxylate + NAD+ → Catechol + CO2 + H+ + NADH in the cytosol. 1,2-dihydrodihydroxybenzoate dehydrogenase (EC 1.3.1.25), encoded by WP_016087965.1. MetaNetX MNXR989.
- 2-Carboxy-2,5-dihydro-5-oxofuran-2-acetate + H+ → 5-Oxo-4,5-dihydrofuran-2-acetate + CO2 in the cytosol. 4-carboxymuconolactone decarboxylase (EC 4.1.1.44), encoded by WP_016088850.1. MetaNetX MNXR228.

Genes: ICS_RS00970, ICS_RS17815, WP_016087965.1, WP_016088850.1

Subsystem: Benzoate degradation